simpleRev_recon3 (sysbiolux/ISB705MetabolicNetworkModeling): Transport, mitochondrial (part 1 of 3)
Organism: Homo sapiens
453 reactions and 49 genes.

1. 5-Glutamyl-10Fthf Transport, Mitochondrial
   10-Formyltetrahydrofolate-[Glu](5) [mitochondrion] -> 10-Formyltetrahydrofolate-[Glu](5) [cytosol]
   Evidence: PMID 11375437
   Note: mechanism is unknown IT

2. 6-Glutamyl-10Fthf Transport, Mitochondrial
   10-Formyltetrahydrofolate-[Glu](6) [mitochondrion] -> 10-Formyltetrahydrofolate-[Glu](6) [cytosol]
   Evidence: PMID 11375437
   Note: mechanism is unknown IT

3. 7-Glutamyl-10Fthf Transport, Mitochondrial
   10-Formyltetrahydrofolate-[Glu](7) [mitochondrion] -> 10-Formyltetrahydrofolate-[Glu](7) [cytosol]
   Evidence: PMID 11375437
   Note: mechanism is unknown IT

4. 10-Formyltetrahydrofolate Mitochondrial Transport via Diffusion
   10-Formyltetrahydrofolate [cytosol] <-> 10-Formyltetrahydrofolate [mitochondrion]
   Evidence: PMID 11375437

5. 11-Deoxycortisol Intracellular Transport
   11-Deoxycortisol [cytosol] -> 11-Deoxycortisol [mitochondrion]
   Note: unknown mechanism NJ

6. 11-Deoxycorticosterone Intracellular Transport
   11-Deoxycorticosterone [cytosol] -> 11-Deoxycorticosterone [mitochondrion]
   Note: unknown mechanism NJ

7. 24, 25-Dihydroxyvitamin D2 Transport from Mitochondria
   24R,25-Dihyoxyvitamin D2 [mitochondrion] -> 24R,25-Dihyoxyvitamin D2 [cytosol]

8. 24, 25-Dihydroxyvitamin D3 Transport from Mitochondria
   (24R)-24,25-Dihydroxycalciol [mitochondrion] -> (24R)-24,25-Dihydroxycalciol [cytosol]

9. 25-Hydroxyvitamin D2 Transport in Mitochondria
   25-Hydroxyvitamin D2 [cytosol] -> 25-Hydroxyvitamin D2 [mitochondrion]

10. 25-Hydroxyvitamin D3 Transport in Mitochondria
   Calcidiol [cytosol] -> Calcidiol [mitochondrion]

11. 3-Amino-Isobutyrate Transport, Mitochondrial
   (S)-3-Aminoisobutyric Acid [mitochondrion] -> (S)-3-Aminoisobutyric Acid [cytosol]
   Genes: ABAT or ABAT

12. 3-Methyl-2-Oxobutanoate Mitochondrial Transport via Proton Symport
   H+ [cytosol] + 3-Methyl-2-Oxobutanoate [cytosol] -> H+ [mitochondrion] + 3-Methyl-2-Oxobutanoate [mitochondrion]
   Evidence: PMID 8428987

13. 3-Methyl-2-Oxopentanoate Mitochondrial Transport via Proton Symport
   H+ [cytosol] + 3-Methyl-2-Oxopentanoate [cytosol] -> H+ [mitochondrion] + 3-Methyl-2-Oxopentanoate [mitochondrion]
   Evidence: PMID 8428987

14. 4-Aminobutanoate Mitochondrial Transport via Diffusion
   4-Aminobutanoate [cytosol] <-> 4-Aminobutanoate [mitochondrion]
   Evidence: PMID 10407778

15. 4-Methyl-2-Oxopentanoate Mitochondrial Transport via Proton Symport
   H+ [cytosol] + 4-Methyl-2-Oxopentanoate [cytosol] -> H+ [mitochondrion] + 4-Methyl-2-Oxopentanoate [mitochondrion]
   Evidence: PMID 8428987

16. 4-Methylpentanal Transport, Mitochondrial
   4-Methylpentanal [mitochondrion] -> 4-Methylpentanal [cytosol]
   Evidence: PMID 8428987

17. 5-Glutamyl-Thf Transport, M Mitochondrial
   Pentaglutamyl Folate (Thf) [mitochondrion] -> Pentaglutamyl Folate (Thf) [cytosol]
   Evidence: PMID 11375437
   Note: unknown mechanism. IT

18. 6-Glutamyl-Dhf Transport, M Mitochondrial
   Hexaglutamyl Folate (Dhf) [mitochondrion] -> Hexaglutamyl Folate (Dhf) [cytosol]
   Evidence: PMID 11375437
   Note: unknown mechanism. IT

19. 6-Glutamyl-Thf Transport, M Mitochondrial
   Hexaglutamyl Folate (Thf) [mitochondrion] -> Hexaglutamyl Folate (Thf) [cytosol]
   Evidence: PMID 11375437
   Note: unknown mechanism. IT

20. 7-Glutamyl-Dhf Transport, M Mitochondrial
   Heptaglutamyl Folate (Dhf) [mitochondrion] -> Heptaglutamyl Folate (Dhf) [cytosol]
   Evidence: PMID 11375437
   Note: unknown mechanism. IT

21. 7-Glutamyl-Thf Transport, M Mitochondrial
   Heptaglutamyl Folate (Thf) [mitochondrion] -> Heptaglutamyl Folate (Thf) [cytosol]
   Evidence: PMID 11375437
   Note: unknown mechanism. IT

22. Aminoacetone Transport, Mitochondrial
   Ammonioacetone [mitochondrion] -> Ammonioacetone [cytosol]

23. Acetoacetate Mitochondrial Transport via H+ Symport
   H+ [cytosol] + Acetoacetate [cytosol] <-> H+ [mitochondrion] + Acetoacetate [mitochondrion]
   Genes: SLC16A1
   Evidence: PMID 28726, 627555
   Note: IT, TDV changed name from "tm2" to "t2m" - NCD

24. Acetaldehyde Mitochondrial Diffusion
   Acetaldehyde [cytosol] -> Acetaldehyde [mitochondrion]
   Evidence: PMID 9028626

25. Acetone Mitochondrial Transport via Proton Symport
   H+ [cytosol] + Acetone [cytosol] <-> H+ [mitochondrion] + Acetone [mitochondrion]
   Genes: SLC16A1

26. Free Diffusion
   Acetone [mitochondrion] -> Acetone [extracellular space]
   Evidence: PMID 4358819

27. O-Acetylcarnintine Transport into Mitochondria via Diffusion
   O-Acetylcarnitine [cytosol] <-> O-Acetylcarnitine [mitochondrion]
   Genes: SLC25A20
   Evidence: PMID 14598172, 977593

28. Mitochondrial Carrier (Mc) Tcdb:2.A.29.8.3
   O-Acetylcarnitine [cytosol] + L-Carnitine [mitochondrion] <-> O-Acetylcarnitine [mitochondrion] + L-Carnitine [cytosol]
   Genes: SLC25A20
   Evidence: PMID 14598172, 1735445, 18406340, 1988962, 2351134, 2355017, 6361812, 7892212, 8132483

29. L-Carnitine Transport Out of Mitochondria via Diffusion
   L-Carnitine [mitochondrion] <-> L-Carnitine [cytosol]
   Genes: SLC25A20
   Evidence: PMID 14598172

30. Facilitated Diffusion
   L-Carnitine [cytosol] + Palmitoleoyl-Carnitine [mitochondrion] <-> L-Carnitine [mitochondrion] + Palmitoleoyl-Carnitine [cytosol]
   Evidence: PMID 14598172, 1735445, 18406340, 1988962, 2351134, 2355017, 6361812, 7892212, 8132483

31. Facilitated Diffusion
   L-Carnitine [cytosol] + Malonyl-Carnitin [mitochondrion] <-> L-Carnitine [mitochondrion] + Malonyl-Carnitin [cytosol]
   Evidence: PMID 14598172, 1735445, 18406340, 1988962, 2351134, 2355017, 6361812, 7892212, 8132483

32. Mitochondrial Carrier (Mc) Tcdb:2.A.29.8.3
   L-Carnitine [mitochondrion] + Octanoyl Carnitine [cytosol] <-> L-Carnitine [cytosol] + Octanoyl Carnitine [mitochondrion]
   Genes: SLC25A20
   Evidence: PMID 14598172, 1735445, 18406340, 1988962, 2351134, 2355017, 6361812, 7892212, 8132483

33. Facilitated Diffusion
   L-Carnitine [cytosol] + C20:4 Carnitine [peroxisome] -> C20:4 Carnitine [cytosol] + L-Carnitine [peroxisome]
   Evidence: PMID 14598172, 1735445, 18406340, 1988962, 2351134, 2355017, 6361812, 7892212, 8132483

34. HMR 2757
   L-Carnitine [cytosol] + C20:4 Carnitine [mitochondrion] <-> L-Carnitine [mitochondrion] + C20:4 Carnitine [cytosol]
   Genes: SLC22A9 or SLC22A1 or SLC25A20 or SLC25A29 or SLC22A4

35. Mitochondrial Carrier (Mc) Tcdb:2.A.29.8.3
   L-Carnitine [mitochondrion] + L-Palmitoylcarnitine [cytosol] <-> L-Carnitine [cytosol] + L-Palmitoylcarnitine [mitochondrion]
   Genes: SLC25A20
   Evidence: PMID 14598172, 1735445, 18406340, 1988962, 2351134, 2355017, 6361812, 7892212, 8132483

36. Mitochondrial Carrier (Mc) Tcdb:2.A.29.8.3
   L-Carnitine [mitochondrion] + L-Oleoylcarnitine [cytosol] <-> L-Carnitine [cytosol] + L-Oleoylcarnitine [mitochondrion]
   Genes: SLC25A20
   Evidence: PMID 14598172, 1735445, 18406340, 1988962, 2351134, 2355017, 6361812, 7892212, 8132483

37. Mitochondrial Carrier (Mc) Tcdb:2.A.29.8.3
   L-Carnitine [mitochondrion] + O-Propanoylcarnitine [cytosol] <-> L-Carnitine [cytosol] + O-Propanoylcarnitine [mitochondrion]
   Genes: SLC25A20
   Evidence: PMID 14598172, 1735445, 18406340, 1988962, 2351134, 2355017, 6361812, 7892212, 8132483

38. Mitochondrial Carrier (Mc) Tcdb:2.A.29.8.3
   L-Carnitine [mitochondrion] + Butyryl Carnitine [cytosol] <-> L-Carnitine [cytosol] + Butyryl Carnitine [mitochondrion]
   Genes: SLC25A20
   Evidence: PMID 14598172, 1735445, 18406340, 1988962, 2351134, 2355017, 6361812, 7892212, 8132483

39. Transport of Bytyrylcarnitine into Mitochondrial Matrix
   Butyryl Carnitine [cytosol] <-> Butyryl Carnitine [mitochondrion]
   Genes: SLC25A20

40. HMR 2603
   L-Carnitine [cytosol] + Dodecanoylcarnitine [mitochondrion] <-> L-Carnitine [mitochondrion] + Dodecanoylcarnitine [cytosol]
   Genes: SLC22A9 or SLC22A1 or SLC25A20 or SLC25A29 or SLC22A4

41. Transport of Hexadecenoate (N-C16:1) via Carnitine Antiport, Mitochondrial
   L-Carnitine [mitochondrion] + Hexadecenoate (N-C16:1) [cytosol] -> L-Carnitine [cytosol] + Hexadecenoate (N-C16:1) [mitochondrion]
   Evidence: PMID 22041191
   Note: taken from adipocyte model

42. HMR 2609
   L-Carnitine [cytosol] + Tetradecanoylcarnitine [mitochondrion] <-> L-Carnitine [mitochondrion] + Tetradecanoylcarnitine [cytosol]
   Genes: SLC22A9 or SLC22A1 or SLC25A20 or SLC25A29 or SLC22A4

43. Carnitine O-Acetyltransferase, EC 2.3.1.7
   CoA + Dodecanoylcarnitine <-> L-Carnitine + Lauroyl Coenzyme A  (mitochondrion)
   Genes: CRAT or CPT2

44. Carnitine O-Acetyltransferase, EC 2.3.1.7
   CoA + Tetradecanoylcarnitine <-> L-Carnitine + Myristoyl Coenzyme A  (mitochondrion)
   Genes: CRAT or CPT2

45. HMR_2612
   L-Carnitine [cytosol] + Tetradecenoylcarnitine(5) [mitochondrion] <-> L-Carnitine [mitochondrion] + Tetradecenoylcarnitine(5) [cytosol]
   Genes: SLC22A9 or SLC22A1 or SLC25A20 or SLC25A29 or SLC22A4

46. HMR 2621
   L-Carnitine [cytosol] + Tetradecenoylcarnitine(9) [mitochondrion] <-> L-Carnitine [mitochondrion] + Tetradecenoylcarnitine(9) [cytosol]
   Genes: SLC22A9 or SLC22A1 or SLC25A20 or SLC25A29 or SLC22A4

47. Carnitine O-Acetyltransferase, EC 2.3.1.7
   L-Carnitine + 5Z-Tetradecenoyl Coenzyme A <-> CoA + Tetradecenoylcarnitine(9)  (mitochondrion)
   Genes: CRAT or CPT2

48. HMR 2624
   L-Carnitine [cytosol] + Pentadecanoylcarnitine [mitochondrion] <-> L-Carnitine [mitochondrion] + Pentadecanoylcarnitine [cytosol]
   Genes: SLC22A9 or SLC22A1 or SLC25A20 or SLC25A29 or SLC22A4

49. HMR 2634
   L-Carnitine [cytosol] + Trans-Hexadec-2-Enoyl Carnitine [mitochondrion] <-> L-Carnitine [mitochondrion] + Trans-Hexadec-2-Enoyl Carnitine [cytosol]
   Genes: SLC22A9 or SLC22A1 or SLC25A20 or SLC25A29 or SLC22A4

50. Carnitine O-Acetyltransferase, EC 2.3.1.7
   L-Carnitine + 7Z-Hexadecenoyl Coenzyme A <-> CoA + Trans-Hexadec-2-Enoyl Carnitine  (mitochondrion)
   Genes: CRAT or CPT2

51. HMR 2644
   L-Carnitine [cytosol] + Heptadecanoylcarnitine [mitochondrion] <-> L-Carnitine [mitochondrion] + Heptadecanoylcarnitine [cytosol]
   Genes: SLC22A9 or SLC22A1 or SLC25A20 or SLC25A29 or SLC22A4

52. HMR 2649
   L-Carnitine [mitochondrion] + Heptadecenoylcarnitine(7) [cytosol] -> L-Carnitine [cytosol] + Heptadecenoylcarnitine(7) [mitochondrion]
   Genes: SLC22A9 or SLC22A1 or SLC25A20 or SLC25A29 or SLC22A4

53. Carnitine O-Acetyltransferase, EC 2.3.1.7
   CoA + Heptadecenoylcarnitine(7) -> L-Carnitine + 10Z-Heptadecenoyl Coenzyme A  (mitochondrion)
   Genes: CRAT or CPT2

54. HMR 2652
   L-Carnitine [mitochondrion] + Heptadecenoylcarnitine(8) [cytosol] -> L-Carnitine [cytosol] + Heptadecenoylcarnitine(8) [mitochondrion]
   Genes: SLC22A9 or SLC22A1 or SLC25A20 or SLC25A29 or SLC22A4

55. Carnitine O-Acetyltransferase, EC 2.3.1.7
   CoA + Heptadecenoylcarnitine(8) -> L-Carnitine + 9Z-Heptadecenoyl Coenzyme A  (mitochondrion)
   Genes: CRAT or CPT2

56. HMR_2655
   L-Carnitine [cytosol] + O-Octadecanoyl-R-Carnitine [mitochondrion] <-> L-Carnitine [mitochondrion] + O-Octadecanoyl-R-Carnitine [cytosol]
   Genes: SLC22A9 or SLC22A1 or SLC25A20 or SLC25A29 or SLC22A4

57. HMR 2661
   L-Carnitine [cytosol] + Octadecenoylcarnitine(7) [mitochondrion] <-> L-Carnitine [mitochondrion] + Octadecenoylcarnitine(7) [cytosol]
   Genes: SLC22A9 or SLC22A1 or SLC25A20 or SLC25A29 or SLC22A4

58. Carnitine O-Acetyltransferase, EC 2.3.1.7
   CoA + Octadecenoylcarnitine(7) <-> L-Carnitine + 11Z-Octadecenoyl Coenzyme A  (mitochondrion)
   Genes: CRAT or CPT2

59. HMR 2667
   L-Carnitine [mitochondrion] + Elaidic carnitine [cytosol] <-> L-Carnitine [cytosol] + Elaidic carnitine [mitochondrion]
   Genes: SLC22A9 or SLC22A1 or SLC25A20 or SLC25A29 or SLC22A4

60. HMR 2673
   L-Carnitine [mitochondrion] + 6Z,9Z-Octadecadienoylcarnitine [cytosol] <-> L-Carnitine [cytosol] + 6Z,9Z-Octadecadienoylcarnitine [mitochondrion]
   Genes: SLC22A9 or SLC22A1 or SLC25A20 or SLC25A29 or SLC22A4

61. HMR 2676
   L-Carnitine [cytosol] + Nonadecanoylcarnitine [mitochondrion] <-> L-Carnitine [mitochondrion] + Nonadecanoylcarnitine [cytosol]
   Genes: SLC22A9 or SLC22A1 or SLC25A20 or SLC25A29 or SLC22A4

62. HMR 2670
   L-Carnitine [mitochondrion] + Octadecenoylcarnitine(11) [cytosol] -> L-Carnitine [cytosol] + Octadecenoylcarnitine(11) [mitochondrion]
   Genes: SLC22A9 or SLC22A1 or SLC25A20 or SLC25A29 or SLC22A4

63. Carnitine O-Acetyltransferase, EC 2.3.1.7
   CoA + Octadecenoylcarnitine(11) -> L-Carnitine + 7Z-Octadecenoyl Coenzyme A  (mitochondrion)
   Genes: CRAT or CPT2

64. Carnitine O-Acetyltransferase, EC 2.3.1.7
   CoA + Nonadecanoylcarnitine <-> L-Carnitine + Nonadecanoyl Coenzyme A  (mitochondrion)
   Genes: CRAT or CPT2

65. HMR 2679
   L-Carnitine [cytosol] + Eicosanoylcarnitine [mitochondrion] <-> L-Carnitine [mitochondrion] + Eicosanoylcarnitine [cytosol]
   Genes: SLC22A9 or SLC22A1 or SLC25A20 or SLC25A29 or SLC22A4

66. HMR 2682
   L-Carnitine [mitochondrion] + Eicosenoylcarnitine(7) [cytosol] -> L-Carnitine [cytosol] + Eicosenoylcarnitine(7) [mitochondrion]
   Genes: SLC22A9 or SLC22A1 or SLC25A20 or SLC25A29 or SLC22A4

67. Carnitine O-Acetyltransferase, EC 2.3.1.7
   CoA + Eicosenoylcarnitine(7) -> L-Carnitine + 13Z-Eicosenoyl Coenzyme A  (mitochondrion)
   Genes: CRAT or CPT2

68. HMR 2685
   L-Carnitine [cytosol] + Eicosenoylcarnitine(9) [mitochondrion] <-> L-Carnitine [mitochondrion] + Eicosenoylcarnitine(9) [cytosol]
   Genes: SLC22A9 or SLC22A1 or SLC25A20 or SLC25A29 or SLC22A4

69. Carnitine O-Acetyltransferase, EC 2.3.1.7
   L-Carnitine + 11Z-Eicosenoyl Coenzyme A <-> CoA + Eicosenoylcarnitine(9)  (mitochondrion)
   Genes: CRAT or CPT2

70. HMR 2688
   L-Carnitine [mitochondrion] + Eicosenoylcarnitine(11) [cytosol] -> L-Carnitine [cytosol] + Eicosenoylcarnitine(11) [mitochondrion]
   Genes: SLC22A9 or SLC22A1 or SLC25A20 or SLC25A29 or SLC22A4

71. Carnitine O-Acetyltransferase, EC 2.3.1.7
   CoA + Eicosenoylcarnitine(11) -> L-Carnitine + 9Z-Eicosenoyl Coenzyme A  (mitochondrion)
   Genes: CRAT or CPT2

72. HMR 2691
   L-Carnitine [mitochondrion] + 8Z,11Z-Eicosadienoylcarnitine [cytosol] -> L-Carnitine [cytosol] + 8Z,11Z-Eicosadienoylcarnitine [mitochondrion]
   Genes: SLC22A9 or SLC22A1 or SLC25A20 or SLC25A29 or SLC22A4

73. Carnitine O-Acetyltransferase, EC 2.3.1.7
   CoA + 8Z,11Z-Eicosadienoylcarnitine -> L-Carnitine + 8Z,11Z-Eicosadienoyl Coenzyme A  (mitochondrion)
   Genes: CRAT or CPT2

74. HMR 2695
   L-Carnitine [mitochondrion] + 5Z,8Z,11Z-Eicosatrienoylcarnitine [cytosol] -> L-Carnitine [cytosol] + 5Z,8Z,11Z-Eicosatrienoylcarnitine [mitochondrion]
   Genes: SLC22A9 or SLC22A1 or SLC25A20 or SLC25A29 or SLC22A4

75. Carnitine O-Acetyltransferase, EC 2.3.1.7
   CoA + 5Z,8Z,11Z-Eicosatrienoylcarnitine -> L-Carnitine + 5Z,8Z,11Z-Eicosatrienoyl Coenzyme A  (mitochondrion)
   Genes: CRAT or CPT2

76. HMR 2700
   L-Carnitine [mitochondrion] + Heneicosanoylcarnitine [cytosol] -> L-Carnitine [cytosol] + Heneicosanoylcarnitine [mitochondrion]
   Genes: SLC22A9 or SLC22A1 or SLC25A20 or SLC25A29 or SLC22A4

77. Carnitine O-Acetyltransferase, EC 2.3.1.7
   CoA + Heneicosanoylcarnitine -> L-Carnitine + Heneicosanoyl Coenzyme A  (mitochondrion)
   Genes: CRAT or CPT2

78. HMR 2703
   L-Carnitine [mitochondrion] + Docosanoylcarnitine [cytosol] -> L-Carnitine [cytosol] + Docosanoylcarnitine [mitochondrion]
   Genes: SLC22A9 or SLC22A1 or SLC25A20 or SLC25A29 or SLC22A4

79. Carnitine O-Acetyltransferase, EC 2.3.1.7
   CoA + Docosanoylcarnitine -> L-Carnitine + Docosanoyl Coenzyme A  (mitochondrion)
   Genes: CRAT or CPT2

80. HMR 2706
   L-Carnitine [mitochondrion] + Docosenoylcarnitine [cytosol] -> L-Carnitine [cytosol] + Docosenoylcarnitine [mitochondrion]
   Genes: SLC22A9 or SLC22A1 or SLC25A20 or SLC25A29 or SLC22A4

81. Carnitine O-Acetyltransferase, EC 2.3.1.7
   CoA + Docosenoylcarnitine -> L-Carnitine + Docosenoyl Coenzyme A  (mitochondrion)
   Genes: CRAT or CPT2

82. HMR 2709
   L-Carnitine [mitochondrion] + Docosenoylcarnitine(11) [cytosol] -> L-Carnitine [cytosol] + Docosenoylcarnitine(11) [mitochondrion]
   Genes: SLC22A9 or SLC22A1 or SLC25A20 or SLC25A29 or SLC22A4

83. Carnitine O-Acetyltransferase, EC 2.3.1.7
   CoA + Docosenoylcarnitine(11) -> L-Carnitine + 11Z-Docosenoyl Coenzyme A  (mitochondrion)
   Genes: CRAT or CPT2

84. HMR 2712
   L-Carnitine [cytosol] + Octadecatrienoylcarnitine [mitochondrion] <-> L-Carnitine [mitochondrion] + Octadecatrienoylcarnitine [cytosol]
   Genes: SLC22A9 or SLC22A1 or SLC25A20 or SLC25A29 or SLC22A4

85. Carnitine O-Acetyltransferase, EC 2.3.1.7
   CoA + Octadecatrienoylcarnitine <-> L-Carnitine + Alpha-Linolenoyl Coenzyme A  (mitochondrion)
   Genes: CRAT or CPT2

86. HMR 2715
   L-Carnitine [mitochondrion] + 6Z,9Z,12Z,15Z-Octadecatetraenoylcarnitine [cytosol] <-> L-Carnitine [cytosol] + 6Z,9Z,12Z,15Z-Octadecatetraenoylcarnitine [mitochondrion]
   Genes: SLC22A9 or SLC22A1 or SLC25A20 or SLC25A29 or SLC22A4

87. HMR 2718
   L-Carnitine [mitochondrion] + 8Z,11Z,14Z,17Z-Eicosatetraenoylcarnitine [cytosol] <-> L-Carnitine [cytosol] + 8Z,11Z,14Z,17Z-Eicosatetraenoylcarnitine [mitochondrion]
   Genes: SLC22A9 or SLC22A1 or SLC25A20 or SLC25A29 or SLC22A4

88. HMR 2722
   L-Carnitine [mitochondrion] + 5Z,8Z,11Z,14Z,17Z-Eicosapentaenoylcarnitine [cytosol] <-> L-Carnitine [cytosol] + 5Z,8Z,11Z,14Z,17Z-Eicosapentaenoylcarnitine [mitochondrion]
   Genes: SLC22A9 or SLC22A1 or SLC25A20 or SLC25A29 or SLC22A4

89. HMR 2727
   L-Carnitine [mitochondrion] + 7Z,10Z,13Z,16Z,19Z-Docosapentaenoylcarnitine [cytosol] <-> L-Carnitine [cytosol] + 7Z,10Z,13Z,16Z,19Z-Docosapentaenoylcarnitine [mitochondrion]
   Genes: SLC22A9 or SLC22A1 or SLC25A20 or SLC25A29 or SLC22A4

90. HMR 2731
   L-Carnitine [cytosol] + Docosahexaenoylcarnitine [mitochondrion] <-> L-Carnitine [mitochondrion] + Docosahexaenoylcarnitine [cytosol]
   Genes: SLC22A9 or SLC22A1 or SLC25A20 or SLC25A29 or SLC22A4

91. HMR 2734
   L-Carnitine [mitochondrion] + 11Z,14Z,17Z-Eicosatrienoylcarnitine [cytosol] -> L-Carnitine [cytosol] + 11Z,14Z,17Z-Eicosatrienoylcarnitine [mitochondrion]
   Genes: SLC22A9 or SLC22A1 or SLC25A20 or SLC25A29 or SLC22A4

92. Carnitine O-Acetyltransferase, EC 2.3.1.7
   CoA + 11Z,14Z,17Z-Eicosatrienoylcarnitine -> L-Carnitine + 11Z,14Z,17Z-Eicosatrienoyl Coenzyme A  (mitochondrion)
   Genes: CRAT or CPT2

93. HMR 2737
   L-Carnitine [mitochondrion] + 13Z,16Z,19Z-Docosatrienoylcarnitine [cytosol] -> L-Carnitine [cytosol] + 13Z,16Z,19Z-Docosatrienoylcarnitine [mitochondrion]
   Genes: SLC22A9 or SLC22A1 or SLC25A20 or SLC25A29 or SLC22A4

94. Carnitine O-Acetyltransferase, EC 2.3.1.7
   CoA + 13Z,16Z,19Z-Docosatrienoylcarnitine -> L-Carnitine + 13Z,16Z,19Z-Docosatrienoyl Coenzyme A  (mitochondrion)
   Genes: CRAT or CPT2

95. HMR 2740
   L-Carnitine [mitochondrion] + 10Z,13Z,16Z,19Z-Docosatetraenoylcarnitine [cytosol] -> L-Carnitine [cytosol] + 10Z,13Z,16Z,19Z-Docosatetraenoylcarnitine [mitochondrion]
   Genes: SLC22A9 or SLC22A1 or SLC25A20 or SLC25A29 or SLC22A4

96. Carnitine O-Acetyltransferase, EC 2.3.1.7
   CoA + 10Z,13Z,16Z,19Z-Docosatetraenoylcarnitine -> L-Carnitine + 10Z,13Z,16Z,19Z-Docosatetraenoyl Coenzyme A  (mitochondrion)
   Genes: CRAT or CPT2

97. HMR_2744
   L-Carnitine [cytosol] + Linoleyl Carnitine [mitochondrion] <-> L-Carnitine [mitochondrion] + Linoleyl Carnitine [cytosol]
   Genes: SLC22A9 or SLC22A1 or SLC25A20 or SLC25A29 or SLC22A4

98. HMR_2748
   L-Carnitine [cytosol] + Gamma-Linolenoylcarnitine [mitochondrion] <-> L-Carnitine [mitochondrion] + Gamma-Linolenoylcarnitine [cytosol]
   Genes: SLC22A9 or SLC22A1 or SLC25A20 or SLC25A29 or SLC22A4

99. HMR 2753
   L-Carnitine [cytosol] + 8Z,11Z,14Z-Eicosatrienoylcarnitine [mitochondrion] <-> L-Carnitine [mitochondrion] + 8Z,11Z,14Z-Eicosatrienoylcarnitine [cytosol]
   Genes: SLC22A9 or SLC22A1 or SLC25A20 or SLC25A29 or SLC22A4

100. HMR 2760
   L-Carnitine [cytosol] + Ocosatetraenoylcarnitine [mitochondrion] <-> Ocosatetraenoylcarnitine [cytosol] + L-Carnitine [mitochondrion]
   Genes: SLC22A9 or SLC22A1 or SLC25A20 or SLC25A29 or SLC22A4

101. HMR 2764
   L-Carnitine [mitochondrion] + 4Z,7Z,10Z,13Z,16Z-Docosapentaenoylcarnitine [cytosol] <-> L-Carnitine [cytosol] + 4Z,7Z,10Z,13Z,16Z-Docosapentaenoylcarnitine [mitochondrion]
   Genes: SLC22A9 or SLC22A1 or SLC25A20 or SLC25A29 or SLC22A4

102. HMR 3520
   L-Carnitine [mitochondrion] + 4,8-Dimethylnonanoyl Carnitine [cytosol] <-> L-Carnitine [cytosol] + 4,8-Dimethylnonanoyl Carnitine [mitochondrion]

103. HMR 8418
   L-Carnitine [mitochondrion] + 2,6 Dimethylheptanoyl Carnitine [cytosol] <-> L-Carnitine [cytosol] + 2,6 Dimethylheptanoyl Carnitine [mitochondrion]

104. HMR 2769
   L-Carnitine [mitochondrion] + 11Z,14Z-Eicosadienoylcarnitine [cytosol] -> L-Carnitine [cytosol] + 11Z,14Z-Eicosadienoylcarnitine [mitochondrion]
   Genes: SLC22A9 or SLC22A1 or SLC25A20 or SLC25A29 or SLC22A4

105. Carnitine O-Acetyltransferase, EC 2.3.1.7
   CoA + 11Z,14Z-Eicosadienoylcarnitine -> L-Carnitine + (11Z,14Z)-Icosadienoyl Coenzyme A  (mitochondrion)
   Genes: CRAT or CPT2

106. HMR 2772
   L-Carnitine [mitochondrion] + 13Z,16Z-Docosadienoylcarnitine [cytosol] -> L-Carnitine [cytosol] + 13Z,16Z-Docosadienoylcarnitine [mitochondrion]
   Genes: SLC22A9 or SLC22A1 or SLC25A20 or SLC25A29 or SLC22A4

107. Carnitine O-Acetyltransferase, EC 2.3.1.7
   H+ + CoA + 13Z,16Z-Docosadienoylcarnitine -> L-Carnitine + 13Z,16Z-Docosadienoyl Coenzyme A  (mitochondrion)
   Genes: CRAT or CPT2

108. HMR 2775
   L-Carnitine [mitochondrion] + 10Z,13Z,16Z-Docosatrienoylcarnitine [cytosol] -> L-Carnitine [cytosol] + 10Z,13Z,16Z-Docosatrienoylcarnitine [mitochondrion]
   Genes: SLC22A9 or SLC22A1 or SLC25A20 or SLC25A29 or SLC22A4

109. Carnitine O-Acetyltransferase, EC 2.3.1.7
   CoA + 10Z,13Z,16Z-Docosatrienoylcarnitine -> L-Carnitine + 10Z,13Z,16Z-Docosatrienoyl Coenzyme A  (mitochondrion)
   Genes: CRAT or CPT2

110. Carnitine O-Acetyltransferase, EC 2.3.1.7
   CoA + Elaidic carnitine -> L-Carnitine + 9E-Octadecenoic Acid  (mitochondrion)
   Genes: CRAT or CPT2

111. Carnitine O-Acetyltransferase, EC 2.3.1.7
   CoA + L-Oleoylcarnitine -> L-Carnitine + 13Z-Octadecenoyl Coenzyme A  (mitochondrion)
   Genes: CRAT or CPT2

112. Acetate Mitochondrial Transport via Proton Symport
   H+ [cytosol] + Acetate [cytosol] <-> H+ [mitochondrion] + Acetate [mitochondrion]
   Evidence: PMID 10198029, 15755952

113. Adenosine Faciliated Transport in Mitochondria
   Adenosine [cytosol] <-> Adenosine [mitochondrion]
   Genes: SLC29A1
   Evidence: PMID 10722669, 12838422, 14607828

114. Aldosterone Intracellular Transport
   Aldosterone [mitochondrion] -> Aldosterone [cytosol]
   Note: specific mechanism not known NJ

115. S-Adenosyl-L-Methionine Reversible Transport, Mitochondrial
   S-Adenosyl-L-Methionine [cytosol] + S-Adenosyl-L-Homocysteine [mitochondrion] <-> S-Adenosyl-L-Homocysteine [cytosol] + S-Adenosyl-L-Methionine [mitochondrion]
   Genes: SLC25A26 or SLC25A26 or SLC25A26
   Evidence: PMID 14674884
   Note: Added by RS/TV (6/17/05)

116. Diffusion of S-Adenosyl-L-Homocysteine
   S-Adenosyl-L-Homocysteine [mitochondrion] <-> S-Adenosyl-L-Homocysteine [cytosol]
   Evidence: PMID 8283303

117. Diffusion of S-Adenosyl-L-Methionine
   S-Adenosyl-L-Methionine [cytosol] <-> S-Adenosyl-L-Methionine [mitochondrion]

118. L-Asparagine Transport, Mitochondrial
   L-Asparagine [cytosol] -> L-Asparagine [mitochondrion]

119. ADP/ATP Transporter, Mitochondrial, EC 3.6.3.14
   ADP [cytosol] + ATP [mitochondrion] -> ATP [cytosol] + ADP [mitochondrion]
   Genes: SLC25A4 or SLC25A6 or SLC25A5
   Evidence: PMID 14598172

120. Beta-Alanine Reversible Mitochondrial Transport (Diffusion)
   Beta-Alanine [cytosol] <-> Beta-Alanine [mitochondrion]
   Evidence: PMID 15304357

121. (R)-3-Hydroxybutanoate Mitochondrial Transport via H+ Symport
   H+ [cytosol] + (R)-3-Hydroxybutyrate [cytosol] <-> H+ [mitochondrion] + (R)-3-Hydroxybutyrate [mitochondrion]
   Evidence: PMID 3427918

122. Biotin Reversible Transport via Proton Symport, Mitochondria
   H+ [cytosol] + Biotin [cytosol] -> H+ [mitochondrion] + Biotin [mitochondrion]
   Genes: SLC16A1
   Evidence: PMID 12949353, 15121743, 16011464

123. Butyrate Mitochondrial Transport via Proton Symport, Reversible
   H+ [cytosol] + Butyrate [cytosol] -> H+ [mitochondrion] + Butyrate [mitochondrion]
   Genes: SLC16A1

124. Cob(II)Alamine Transport, Mitochondrial
   Cob(Ii)Alamin [cytosol] -> Cob(Ii)Alamin [mitochondrion]
   Genes: MMAA
   Evidence: PMID 12438653, 14633777, 6313022

125. Intracellular Transport
   Cytidine-5'-Diphosphate-Diacylglycerol [mitochondrion] -> Cytidine-5'-Diphosphate-Diacylglycerol [cytosol]
   Note: unknown mechanism, presumed diffusion NJ

126. Choline Transport via Diffusion (Cytosol to Mitochondria)
   Choline [cytosol] <-> Choline [mitochondrion]
   Evidence: PMID 10984

127. Cholesterol Intracellular Transport
   Cholesterol [lysosome] <-> Cholesterol [mitochondrion]
   Genes: STARD3
   Evidence: PMID 12070139, 12370263, 12770731
   Note: specific mechanism not known, proton dependence for trans-mit transport has been suggested, however directionality and stoichiometry has not yet been elucidated. see PMID: 12770731 and others NJ. NS: transport from lysozyme to mitochondria?

128. Cholesterol Intracellular Transport
   Cholesterol [endoplasmic reticulum] <-> Cholesterol [mitochondrion]
   Evidence: PMID 12370263, 12770731
   Note: specific mechanism not known, proton dependence for trans-mit transport has been suggested, however directionality and stoichiometry has not yet been elucidated. see PMID: 12770731 and others NJ

129. Cholesterol Intracellular Transport
   Cholesterol [cytosol] <-> Cholesterol [mitochondrion]
   Evidence: PMID 12370263, 12770731
   Note: specific mechanism not known, proton dependence for trans-mit transport has been suggested, however directionality and stoichiometry has not yet been elucidated. see PMID: 12770731 and others NJ

130. CO2 Transport (Diffusion), Mitochondrial
   CO2 [cytosol] <-> CO2 [mitochondrion]
   Evidence: PMID 3081508

131. Transport of Coenzyme A
   CoA [cytosol] <-> CoA [mitochondrion]
   Genes: SLC25A16
   Evidence: PMID 14598172
   Note: TV May not a "real" transporter, use in heart mitochondria model only

132. Cortisol Intracellular Transport
   Cortisol [mitochondrion] -> Cortisol [cytosol]
   Note: unknown mechanism NJ

133. Corticosterone Intracellular Transport
   Corticosterone [cytosol] <-> Corticosterone [mitochondrion]
   Note: unknown mechanism NJ

134. Transport of Cyanide via Diffusion, Mitochondrial
   Hydrogen Cyanide [cytosol] -> Hydrogen Cyanide [mitochondrion]
   Note: assumed to be readily diffusible  MM

135. Cytidine Faciliated Transport in Mitochondria
   Cytidine [cytosol] -> Cytidine [mitochondrion]
   Genes: SLC29A1
   Evidence: PMID 10722669, 12838422, 14607828

136. Lipid, Flip-Flop Intracellular Transport
   All Trans Decaprenyl Diphosphate [cytosol] -> All Trans Decaprenyl Diphosphate [mitochondrion]
   Evidence: PMID 12840657
   Note: ubiquinone precursor, transport by "diffusion" -> actually beleived to be flip-flop mechanism (PMID: 12840657). NJ

137. Deoyguanosine Transport in Mitochondria
   Deoxyguanosine [cytosol] -> Deoxyguanosine [mitochondrion]
   Evidence: PMID 3696164

138. Dihydrofolate Reversible Mitochondrial Transport
   7,8-Dihydrofolate [cytosol] <-> 7,8-Dihydrofolate [mitochondrion]
   Evidence: PMID 11375437

139. D-Lactate Transport, Mitochondrial
   H+ [mitochondrion] + (R)-Lactate [mitochondrion] -> H+ [cytosol] + (R)-Lactate [cytosol]
   Genes: SLC16A1

140. Transport of Dimethylglycine via Diffusion, Mitochondrial
   N,N-Dimethylglycine [cytosol] -> N,N-Dimethylglycine [mitochondrion]

141. Transport of dATP via ADP Antiport
   ADP [mitochondrion] + Deoxyadenosine Triphosphate [cytosol] -> ADP [cytosol] + Deoxyadenosine Triphosphate [mitochondrion]
   Genes: SLC25A19
   Evidence: PMID 11226231

142. Transport of dATP via ATP Antiport
   ATP [mitochondrion] + Deoxyadenosine Triphosphate [cytosol] -> ATP [cytosol] + Deoxyadenosine Triphosphate [mitochondrion]
   Genes: SLC25A19
   Evidence: PMID 11226231

143. Transport of dUTP via ADP Antiport
   ADP [mitochondrion] + Deoxyuridine-5'-Triphosphate [cytosol] -> ADP [cytosol] + Deoxyuridine-5'-Triphosphate [mitochondrion]
   Genes: SLC25A19
   Evidence: PMID 11226231

144. Transport of dUTP via ATP Antiport
   ATP [mitochondrion] + Deoxyuridine-5'-Triphosphate [cytosol] -> ATP [cytosol] + Deoxyuridine-5'-Triphosphate [mitochondrion]
   Genes: SLC25A19
   Evidence: PMID 11226231

145. Transport of dTTP via ATP Antiport
   ATP [mitochondrion] + Deoxythymidine-5'-Triphosphate [cytosol] -> ATP [cytosol] + Deoxythymidine-5'-Triphosphate [mitochondrion]
   Genes: SLC25A19
   Evidence: PMID 11226231

146. Transport of dTTP via ADP Antiport
   ADP [mitochondrion] + Deoxythymidine-5'-Triphosphate [cytosol] -> ADP [cytosol] + Deoxythymidine-5'-Triphosphate [mitochondrion]
   Genes: SLC25A19
   Evidence: PMID 11226231

147. Transport of dCTP via ADP Antiport
   ADP [mitochondrion] + Deoxycytidine-5'-Triphosphate [cytosol] -> ADP [cytosol] + Deoxycytidine-5'-Triphosphate [mitochondrion]
   Genes: SLC25A19
   Evidence: PMID 11226231

148. Transport of dCTP via ATP Antiport
   ATP [mitochondrion] + Deoxycytidine-5'-Triphosphate [cytosol] -> ATP [cytosol] + Deoxycytidine-5'-Triphosphate [mitochondrion]
   Genes: SLC25A19
   Evidence: PMID 11226231

149. Transport of dGTP via ATP Antiport
   ATP [mitochondrion] + Deoxyguanosine-5'-Triphosphate [cytosol] -> ATP [cytosol] + Deoxyguanosine-5'-Triphosphate [mitochondrion]
   Genes: SLC25A19
   Evidence: PMID 11226231

150. Transport of dGTP via ADP Antiport
   ADP [mitochondrion] + Deoxyguanosine-5'-Triphosphate [cytosol] -> ADP [cytosol] + Deoxyguanosine-5'-Triphosphate [mitochondrion]
   Genes: SLC25A19
   Evidence: PMID 11226231

151. Formaldehyde Transport via Diffusion, Mitochondrial
   Formaldehyde [mitochondrion] -> Formaldehyde [cytosol]

152. Transport of Iron (Fe2+), Mitochondrial
   H+ [cytosol] + Iron (Fe2+) [cytosol] -> H+ [mitochondrion] + Iron (Fe2+) [mitochondrion]
   Evidence: PMID 10383398, 12755454
   Note: TDV Lange H, 1999.

153. Transport of Formate, Mitochondrial
   Formate [cytosol] -> Formate [mitochondrion]

154. Fumarate:Sulfite Antiport, Mitochondrial
   Sulfite [mitochondrion] + Fumarate [cytosol] <-> Sulfite [cytosol] + Fumarate [mitochondrion]
   Genes: SLC25A10
   Evidence: PMID 14598172, 4441366

155. Fumarate:Sulfate Antiport, Mitochondrial
   Fumarate [cytosol] + Sulfate [mitochondrion] <-> Fumarate [mitochondrion] + Sulfate [cytosol]
   Genes: SLC25A10
   Evidence: PMID 14598172, 4441366

156. Fumarate Transport, Mitochondrial
   Orthophosphate [mitochondrion] + Fumarate [cytosol] <-> Orthophosphate [cytosol] + Fumarate [mitochondrion]
   Genes: SLC25A10
   Evidence: PMID 14598172, 3587497

157. Fumarate:Thiosulfate Antiport, Mitochondrial
   Fumarate [cytosol] + Thiosulfate [mitochondrion] <-> Fumarate [mitochondrion] + Thiosulfate [cytosol]
   Genes: SLC25A10
   Evidence: PMID 14598172, 4441366

158. Mitochondrial Carrier (Mc) Tcdb:2.A.29.2.2
   Fumarate [cytosol] + Succinate [mitochondrion] <-> Succinate [cytosol] + Fumarate [mitochondrion]
   Genes: SLC25A10
   Evidence: PMID 10585886, 14598172, 17173541, 18406340, 4424886, 4441366, 5099217, 8329439